One subsystem of Mergem of CHO translated to metanetx (mergem v1.1.0) (natJimenez/eukaryo_methods), a genome-scale metabolic model of an organism or community that the file does not name: 18 reactions and 92 genes.

1. RXN66-61
   (S)-nicotine + a reduced [NADPH-hemoprotein reductase] + dioxygen -> nicotine-Δ1'5'-iminium ion + an oxidized [NADPH-hemoprotein reductase] + 2 H2O  (cytosol)

2. nicotine oxidase
   nicotine-Δ1'5'-iminium ion + dioxygen + H2O -> H+ + cotinine + hydrogen peroxide  (cytosol)

3. RXN66-167
   cotinine -> cotinine methonium ion  (cytosol)

4. cotinine hydroxylase
   cotinine + a reduced [NADPH-hemoprotein reductase] + dioxygen -> N'-hydroxymethyl-norcotinine + an oxidized [NADPH-hemoprotein reductase] + H2O  (cytosol)
   Genes: gp_EGW__ONE____TWO____EIGHT____ONE____EIGHT______FOUR____SIX______ONE__ or gp_EGV__NINE____THREE____THREE____EIGHT____FOUR______FOUR____SIX______ONE__ or gp_EGW__ONE____ZERO____FIVE____FOUR____FIVE______FOUR____SIX______ONE__ or gp_EGV__NINE____SEVEN____FIVE____TWO____SIX______FOUR____SIX______ONE__ or gp_EGW__ZERO____SIX____FOUR____TWO____ZERO______FOUR____SIX______ONE__ or gp_EGV__NINE____SEVEN____THREE____THREE____SEVEN______FOUR____SIX______ONE__ or gp_EGV__NINE____FOUR____FIVE____FIVE____FOUR______FOUR____SIX______ONE__ or gp_EGV__NINE____FOUR____FIVE____FIVE____SIX______FOUR____SIX______ONE__ or gp_EGW__ONE____TWO____FOUR____SEVEN____ONE______FOUR____SIX______ONE__ or gp_EGV__NINE____FIVE____FIVE____ZERO____ONE______FOUR____SIX______ONE__ or gp_EGW__ZERO____SIX____FOUR____TWO____SIX______FOUR____SIX______ONE__ or gp_EGW__ZERO____FOUR____EIGHT____ONE____FOUR______FOUR____SIX______ONE__ or gp_EGW__ONE____ZERO____SIX____SEVEN____FIVE______FOUR____SIX______ONE__ or gp_EGW__ONE____ZERO____FIVE____FOUR____ONE______FOUR____SIX______ONE__ or gp_EGV__NINE____THREE____THREE____EIGHT____SIX______FOUR____SIX______ONE__ or gp_EGW__ONE____FIVE____TWO____SEVEN____FIVE______FOUR____SIX______ONE__ or gp_EGW__ONE____THREE____ONE____NINE____FOUR______FOUR____SIX______ONE__ or gp_EGW__ZERO____FOUR____EIGHT____ONE____FIVE______FOUR____SIX______ONE__ or gp_EGV__NINE____FIVE____ONE____SEVEN____TWO______FOUR____SIX______ONE__ or gp_EGW__ZERO____TWO____ZERO____NINE____EIGHT______FOUR____SIX______ONE__ or gp_EGV__NINE____SIX____TWO____NINE____SIX______FOUR____SIX______ONE__ or gp_EGW__ONE____FOUR____ONE____FOUR____FOUR______FOUR____SIX______ONE__ or gp_EGV__NINE____FIVE____FOUR____NINE____TWO______FOUR____SIX______ONE__ or gp_EGW__ONE____FOUR____EIGHT____ONE____FIVE______FOUR____SIX______ONE__ or gp_EGW__ZERO____TWO____ZERO____NINE____SEVEN______FOUR____SIX______ONE__ or gp_EGV__NINE____FIVE____FOUR____NINE____THREE______FOUR____SIX______ONE__ or gp_EGV__NINE____FIVE____FOUR____NINE____ONE______FOUR____SIX______ONE__ or gp_EGW__ONE____FOUR____ONE____SEVEN____NINE______FOUR____SIX______ONE__ or gp_EGV__NINE____FOUR____FIVE____FIVE____EIGHT______FOUR____SIX______ONE__ or gp_EGV__NINE____FOUR____TWO____TWO____SIX______FOUR____SIX______ONE__ or gp_EGW__ZERO____SIX____FOUR____TWO____FIVE______FOUR____SIX______ONE__ or gp_EGV__NINE____FIVE____FOUR____NINE____FOUR______FOUR____SIX______ONE__ or gp_EGW__ZERO____SIX____FOUR____TWO____TWO______FOUR____SIX______ONE__ or gp_EGW__ONE____TWO____FOUR____SEVEN____TWO______FOUR____SIX______ONE__ or gp_EGV__NINE____FIVE____ONE____SEVEN____FOUR______FOUR____SIX______ONE__ or gp_EGV__NINE____FIVE____ONE____SEVEN____THREE______FOUR____SIX______ONE__ or gp_EGW__ZERO____SIX____FOUR____TWO____THREE______FOUR____SIX______ONE__ or gp_EGW__ONE____ZERO____FIVE____FOUR____ZERO______FOUR____SIX______ONE__ or gp_EGW__ONE____ZERO____FIVE____FOUR____TWO______FOUR____SIX______ONE__ or gp_EGW__ONE____THREE____ONE____NINE____FIVE______FOUR____SIX______ONE__ or gp_EGW__ONE____FOUR____ONE____FOUR____FIVE______FOUR____SIX______ONE__ or gp_EGW__ZERO____THREE____EIGHT____NINE____FOUR______FOUR____SIX______ONE__ or gp_EGV__NINE____FOUR____FIVE____FIVE____NINE______FOUR____SIX______ONE__ or gp_EGV__NINE____FOUR____FIVE____FIVE____FIVE______FOUR____SIX______ONE__ or gp_EGV__NINE____FIVE____EIGHT____NINE____THREE______FOUR____SIX______ONE__ or gp_EGW__ONE____ZERO____SIX____SEVEN____THREE______FOUR____SIX______ONE__ or gp_EGV__NINE____FIVE____ONE____SEVEN____FIVE______FOUR____SIX______ONE__ or gp_EGW__ZERO____FOUR____ONE____SEVEN____EIGHT______FOUR____SIX______ONE__ or gp_EGV__NINE____FOUR____FIVE____FIVE____SEVEN______FOUR____SIX______ONE__ or gp_EGV__NINE____FIVE____EIGHT____NINE____FIVE______FOUR____SIX______ONE__ or gp_EGV__NINE____FIVE____EIGHT____NINE____FOUR______FOUR____SIX______ONE__ or gp_EGW__ONE____FOUR____EIGHT____ONE____SIX______FOUR____SIX______ONE__ or gp_EGV__NINE____FIVE____FOUR____NINE____SIX______FOUR____SIX______ONE__ or gp_EGW__ONE____ZERO____SIX____SEVEN____EIGHT______FOUR____SIX______ONE__ or gp_EGW__ONE____ZERO____SIX____SEVEN____SIX______FOUR____SIX______ONE__ or gp_EGW__ZERO____SIX____FOUR____TWO____FOUR______FOUR____SIX______ONE__ or gp_EGW__ONE____TWO____ONE____TWO____TWO______FOUR____SIX______ONE__ or gp_EGV__NINE____NINE____ONE____TWO____TWO______FOUR____SIX______ONE__ or gp_EGW__ONE____ZERO____SIX____SEVEN____SEVEN______FOUR____SIX______ONE__ or gp_EGW__ONE____TWO____EIGHT____ONE____SEVEN______FOUR____SIX______ONE__ or gp_EGW__ONE____ZERO____SIX____SEVEN____FOUR______FOUR____SIX______ONE__ or gp_EGW__ONE____TWO____ONE____TWO____ZERO______FOUR____SIX______ONE__ or gp_EGW__ONE____TWO____ONE____TWO____ONE______FOUR____SIX______ONE__ or gp_EGW__ONE____TWO____ONE____EIGHT____SIX______FOUR____SIX______ONE__ or gp_EGV__NINE____THREE____FIVE____ONE____FIVE______FOUR____SIX______ONE__ or gp_EGV__NINE____SEVEN____THREE____THREE____FIVE______FOUR____SIX______ONE__ or gp_EGV__NINE____NINE____ONE____TWO____THREE______FOUR____SIX______ONE__

5. RXN66-170
   N'-hydroxymethyl-norcotinine + a [reduced flavoprotein] + dioxygen -> norcotinine + an [oxidized flavoprotein] + H2O  (cytosol)

6. RXN66-104
   norcotinine -> 4-oxo-4-(3-pyridyl)-butanamide  (cytosol)

7. RXN66-105
   4-oxo-4-(3-pyridyl)-butanamide -> 4-oxo-4-(3-pyridyl)-butanoate  (cytosol)

8. RXN66-141
   4-oxo-4-(3-pyridyl)-butanoate + a reduced two electron carrier -> 4-hydroxy-4-(3-pyridyl)-butanoate + an oxidized electron carrier  (cytosol)

9. RXN66-142
   4-hydroxy-4-(3-pyridyl)-butanoate -> 4-(3-pyridyl)-3-butenoate  (cytosol)

10. RXN66-144
   4-(3-pyridyl)-3-butenoate + a reduced two electron carrier -> 4-(3-pyridyl)-butanoate + an oxidized electron carrier  (cytosol)

11. RXN66-145
   4-(3-pyridyl)-butanoate -> 3-pyridylacetate  (cytosol)

12. RXN66-166
   cotinine -> cotinine N-oxide  (cytosol)

13. 5'-hydroxycotinine synthetase
   cotinine + a reduced [NADPH-hemoprotein reductase] + dioxygen -> 5'-hydroxycotinine + an oxidized [NADPH-hemoprotein reductase] + H2O  (cytosol)
   Genes: gp_EGW__ONE____TWO____EIGHT____ONE____EIGHT______FOUR____SIX______ONE__ or gp_EGV__NINE____THREE____THREE____EIGHT____FOUR______FOUR____SIX______ONE__ or gp_EGW__ONE____ZERO____FIVE____FOUR____FIVE______FOUR____SIX______ONE__ or gp_EGV__NINE____SEVEN____FIVE____TWO____SIX______FOUR____SIX______ONE__ or gp_EGW__ZERO____SIX____FOUR____TWO____ZERO______FOUR____SIX______ONE__ or gp_EGV__NINE____SEVEN____THREE____THREE____SEVEN______FOUR____SIX______ONE__ or gp_EGV__NINE____FOUR____FIVE____FIVE____FOUR______FOUR____SIX______ONE__ or gp_EGV__NINE____FOUR____FIVE____FIVE____SIX______FOUR____SIX______ONE__ or gp_EGW__ONE____TWO____FOUR____SEVEN____ONE______FOUR____SIX______ONE__ or gp_EGW__ONE____ZERO____FIVE____FOUR____ONE______FOUR____SIX______ONE__ or gp_EGW__ZERO____SIX____FOUR____TWO____SIX______FOUR____SIX______ONE__ or gp_EGW__ZERO____FOUR____EIGHT____ONE____FOUR______FOUR____SIX______ONE__ or gp_EGW__ONE____ZERO____SIX____SEVEN____FIVE______FOUR____SIX______ONE__ or gp_EGV__NINE____THREE____THREE____EIGHT____SIX______FOUR____SIX______ONE__ or gp_EGV__NINE____FIVE____FIVE____ZERO____ONE______FOUR____SIX______ONE__ or gp_EGW__ONE____FIVE____TWO____SEVEN____FIVE______FOUR____SIX______ONE__ or gp_EGW__ONE____THREE____ONE____NINE____FOUR______FOUR____SIX______ONE__ or gp_EGW__ZERO____FOUR____EIGHT____ONE____FIVE______FOUR____SIX______ONE__ or gp_EGV__NINE____FIVE____ONE____SEVEN____TWO______FOUR____SIX______ONE__ or gp_EGV__NINE____SIX____TWO____NINE____SIX______FOUR____SIX______ONE__ or gp_EGW__ZERO____TWO____ZERO____NINE____EIGHT______FOUR____SIX______ONE__ or gp_EGW__ONE____FOUR____ONE____FOUR____FOUR______FOUR____SIX______ONE__ or gp_EGV__NINE____FIVE____FOUR____NINE____TWO______FOUR____SIX______ONE__ or gp_EGW__ONE____FOUR____EIGHT____ONE____FIVE______FOUR____SIX______ONE__ or gp_EGV__NINE____FIVE____FOUR____NINE____THREE______FOUR____SIX______ONE__ or gp_EGW__ZERO____TWO____ZERO____NINE____SEVEN______FOUR____SIX______ONE__ or gp_EGV__NINE____FIVE____FOUR____NINE____ONE______FOUR____SIX______ONE__ or gp_EGW__ONE____FOUR____ONE____SEVEN____NINE______FOUR____SIX______ONE__ or gp_EGV__NINE____FOUR____FIVE____FIVE____EIGHT______FOUR____SIX______ONE__ or gp_EGV__NINE____FOUR____TWO____TWO____SIX______FOUR____SIX______ONE__ or gp_EGW__ZERO____SIX____FOUR____TWO____FIVE______FOUR____SIX______ONE__ or gp_EGV__NINE____FIVE____FOUR____NINE____FOUR______FOUR____SIX______ONE__ or gp_EGW__ZERO____SIX____FOUR____TWO____TWO______FOUR____SIX______ONE__ or gp_EGW__ONE____TWO____FOUR____SEVEN____TWO______FOUR____SIX______ONE__ or gp_EGV__NINE____FIVE____ONE____SEVEN____FOUR______FOUR____SIX______ONE__ or gp_EGV__NINE____FIVE____ONE____SEVEN____THREE______FOUR____SIX______ONE__ or gp_EGW__ZERO____SIX____FOUR____TWO____THREE______FOUR____SIX______ONE__ or gp_EGW__ONE____ZERO____FIVE____FOUR____ZERO______FOUR____SIX______ONE__ or gp_EGW__ONE____ZERO____FIVE____FOUR____TWO______FOUR____SIX______ONE__ or gp_EGW__ONE____THREE____ONE____NINE____FIVE______FOUR____SIX______ONE__ or gp_EGW__ONE____FOUR____ONE____FOUR____FIVE______FOUR____SIX______ONE__ or gp_EGV__NINE____FOUR____FIVE____FIVE____FIVE______FOUR____SIX______ONE__ or gp_EGV__NINE____FOUR____FIVE____FIVE____NINE______FOUR____SIX______ONE__ or gp_EGW__ZERO____THREE____EIGHT____NINE____FOUR______FOUR____SIX______ONE__ or gp_EGV__NINE____FIVE____EIGHT____NINE____THREE______FOUR____SIX______ONE__ or gp_EGW__ONE____ZERO____SIX____SEVEN____THREE______FOUR____SIX______ONE__ or gp_EGV__NINE____FOUR____FIVE____FIVE____SEVEN______FOUR____SIX______ONE__ or gp_EGW__ZERO____FOUR____ONE____SEVEN____EIGHT______FOUR____SIX______ONE__ or gp_EGV__NINE____FIVE____EIGHT____NINE____FIVE______FOUR____SIX______ONE__ or gp_EGW__ONE____FOUR____EIGHT____ONE____SIX______FOUR____SIX______ONE__ or gp_EGV__NINE____FIVE____EIGHT____NINE____FOUR______FOUR____SIX______ONE__ or gp_EGV__NINE____FIVE____FOUR____NINE____SIX______FOUR____SIX______ONE__ or gp_EGV__NINE____FIVE____ONE____SEVEN____FIVE______FOUR____SIX______ONE__ or gp_EGW__ONE____ZERO____SIX____SEVEN____EIGHT______FOUR____SIX______ONE__ or gp_EGW__ONE____TWO____ONE____TWO____TWO______FOUR____SIX______ONE__ or gp_EGW__ZERO____SIX____FOUR____TWO____FOUR______FOUR____SIX______ONE__ or gp_EGW__ONE____ZERO____SIX____SEVEN____SIX______FOUR____SIX______ONE__ or gp_EGV__NINE____NINE____ONE____TWO____TWO______FOUR____SIX______ONE__ or gp_EGW__ONE____TWO____EIGHT____ONE____SEVEN______FOUR____SIX______ONE__ or gp_EGW__ONE____ZERO____SIX____SEVEN____SEVEN______FOUR____SIX______ONE__ or gp_EGW__ONE____ZERO____SIX____SEVEN____FOUR______FOUR____SIX______ONE__ or gp_EGW__ONE____TWO____ONE____TWO____ZERO______FOUR____SIX______ONE__ or gp_EGV__NINE____THREE____FIVE____ONE____FIVE______FOUR____SIX______ONE__ or gp_EGW__ONE____TWO____ONE____TWO____ONE______FOUR____SIX______ONE__ or gp_EGW__ONE____TWO____ONE____EIGHT____SIX______FOUR____SIX______ONE__ or gp_EGV__NINE____SEVEN____THREE____THREE____FIVE______FOUR____SIX______ONE__ or gp_EGV__NINE____NINE____ONE____TWO____THREE______FOUR____SIX______ONE__

14. RXN66-164
   5'-hydroxycotinine -> 4-oxo-4-(3-pyridyl)-N-methylbutanamide  (cytosol)

15. RXN66-165
   4-oxo-4-(3-pyridyl)-N-methylbutanamide -> 4-oxo-4-(3-pyridyl)-butanoate  (cytosol)

16. cotinine,NADPH:oxygen oxidoreductase
   cotinine + a reduced [NADPH-hemoprotein reductase] + dioxygen -> trans-3'-hydroxycotinine + an oxidized [NADPH-hemoprotein reductase] + H2O  (cytosol)
   Genes: gp_EGW__ONE____TWO____EIGHT____ONE____EIGHT______FOUR____SIX______ONE__ or gp_EGV__NINE____THREE____THREE____EIGHT____FOUR______FOUR____SIX______ONE__ or gp_EGW__ONE____ZERO____FIVE____FOUR____FIVE______FOUR____SIX______ONE__ or gp_EGV__NINE____SEVEN____FIVE____TWO____SIX______FOUR____SIX______ONE__ or gp_EGW__ZERO____SIX____FOUR____TWO____ZERO______FOUR____SIX______ONE__ or gp_EGV__NINE____SEVEN____THREE____THREE____SEVEN______FOUR____SIX______ONE__ or gp_EGV__NINE____FOUR____FIVE____FIVE____FOUR______FOUR____SIX______ONE__ or gp_EGW__ONE____TWO____FOUR____SEVEN____ONE______FOUR____SIX______ONE__ or gp_EGV__NINE____FOUR____FIVE____FIVE____SIX______FOUR____SIX______ONE__ or gp_EGW__ZERO____SIX____FOUR____TWO____SIX______FOUR____SIX______ONE__ or gp_EGV__NINE____FIVE____FIVE____ZERO____ONE______FOUR____SIX______ONE__ or gp_EGW__ONE____ZERO____SIX____SEVEN____FIVE______FOUR____SIX______ONE__ or gp_EGW__ZERO____FOUR____EIGHT____ONE____FOUR______FOUR____SIX______ONE__ or gp_EGV__NINE____THREE____THREE____EIGHT____SIX______FOUR____SIX______ONE__ or gp_EGW__ONE____FIVE____TWO____SEVEN____FIVE______FOUR____SIX______ONE__ or gp_EGW__ONE____THREE____ONE____NINE____FOUR______FOUR____SIX______ONE__ or gp_EGW__ZERO____FOUR____EIGHT____ONE____FIVE______FOUR____SIX______ONE__ or gp_EGW__ZERO____TWO____ZERO____NINE____EIGHT______FOUR____SIX______ONE__ or gp_EGV__NINE____FIVE____ONE____SEVEN____TWO______FOUR____SIX______ONE__ or gp_EGV__NINE____SIX____TWO____NINE____SIX______FOUR____SIX______ONE__ or gp_EGW__ONE____FOUR____ONE____FOUR____FOUR______FOUR____SIX______ONE__ or gp_EGV__NINE____FIVE____FOUR____NINE____TWO______FOUR____SIX______ONE__ or gp_EGW__ONE____FOUR____EIGHT____ONE____FIVE______FOUR____SIX______ONE__ or gp_EGW__ZERO____TWO____ZERO____NINE____SEVEN______FOUR____SIX______ONE__ or gp_EGV__NINE____FIVE____FOUR____NINE____THREE______FOUR____SIX______ONE__ or gp_EGV__NINE____FIVE____FOUR____NINE____ONE______FOUR____SIX______ONE__ or gp_EGV__NINE____FOUR____FIVE____FIVE____EIGHT______FOUR____SIX______ONE__ or gp_EGW__ONE____FOUR____ONE____SEVEN____NINE______FOUR____SIX______ONE__ or gp_EGV__NINE____FOUR____TWO____TWO____SIX______FOUR____SIX______ONE__ or gp_EGW__ZERO____SIX____FOUR____TWO____FIVE______FOUR____SIX______ONE__ or gp_EGV__NINE____FIVE____FOUR____NINE____FOUR______FOUR____SIX______ONE__ or gp_EGW__ZERO____SIX____FOUR____TWO____TWO______FOUR____SIX______ONE__ or gp_EGW__ONE____TWO____FOUR____SEVEN____TWO______FOUR____SIX______ONE__ or gp_EGV__NINE____FIVE____ONE____SEVEN____FOUR______FOUR____SIX______ONE__ or gp_EGV__NINE____FIVE____ONE____SEVEN____THREE______FOUR____SIX______ONE__ or gp_EGW__ZERO____SIX____FOUR____TWO____THREE______FOUR____SIX______ONE__ or gp_EGW__ONE____ZERO____FIVE____FOUR____ZERO______FOUR____SIX______ONE__ or gp_EGW__ONE____ZERO____FIVE____FOUR____TWO______FOUR____SIX______ONE__ or gp_EGW__ONE____THREE____ONE____NINE____FIVE______FOUR____SIX______ONE__ or gp_EGW__ONE____FOUR____ONE____FOUR____FIVE______FOUR____SIX______ONE__ or gp_EGW__ZERO____THREE____EIGHT____NINE____FOUR______FOUR____SIX______ONE__ or gp_EGV__NINE____FOUR____FIVE____FIVE____NINE______FOUR____SIX______ONE__ or gp_EGV__NINE____FOUR____FIVE____FIVE____FIVE______FOUR____SIX______ONE__ or gp_EGV__NINE____FOUR____FIVE____FIVE____SEVEN______FOUR____SIX______ONE__ or gp_EGV__NINE____FIVE____EIGHT____NINE____THREE______FOUR____SIX______ONE__ or gp_EGW__ONE____ZERO____SIX____SEVEN____THREE______FOUR____SIX______ONE__ or gp_EGW__ONE____FOUR____EIGHT____ONE____SIX______FOUR____SIX______ONE__ or gp_EGV__NINE____FIVE____EIGHT____NINE____FIVE______FOUR____SIX______ONE__ or gp_EGW__ZERO____FOUR____ONE____SEVEN____EIGHT______FOUR____SIX______ONE__ or gp_EGV__NINE____FIVE____EIGHT____NINE____FOUR______FOUR____SIX______ONE__ or gp_EGV__NINE____FIVE____FOUR____NINE____SIX______FOUR____SIX______ONE__ or gp_EGV__NINE____FIVE____ONE____SEVEN____FIVE______FOUR____SIX______ONE__ or gp_EGW__ONE____ZERO____SIX____SEVEN____EIGHT______FOUR____SIX______ONE__ or gp_EGW__ONE____ZERO____SIX____SEVEN____SIX______FOUR____SIX______ONE__ or gp_EGW__ZERO____SIX____FOUR____TWO____FOUR______FOUR____SIX______ONE__ or gp_EGW__ONE____TWO____ONE____TWO____TWO______FOUR____SIX______ONE__ or gp_EGV__NINE____NINE____ONE____TWO____TWO______FOUR____SIX______ONE__ or gp_EGW__ONE____TWO____EIGHT____ONE____SEVEN______FOUR____SIX______ONE__ or gp_EGW__ONE____ZERO____SIX____SEVEN____SEVEN______FOUR____SIX______ONE__ or gp_EGV__NINE____SEVEN____THREE____THREE____FIVE______FOUR____SIX______ONE__ or gp_EGW__ONE____ZERO____SIX____SEVEN____FOUR______FOUR____SIX______ONE__ or gp_EGW__ONE____TWO____ONE____TWO____ZERO______FOUR____SIX______ONE__ or gp_EGV__NINE____THREE____FIVE____ONE____FIVE______FOUR____SIX______ONE__ or gp_EGW__ONE____TWO____ONE____TWO____ONE______FOUR____SIX______ONE__ or gp_EGW__ONE____TWO____ONE____EIGHT____SIX______FOUR____SIX______ONE__ or gp_EGW__ONE____ZERO____FIVE____FOUR____ONE______FOUR____SIX______ONE__ or gp_EGV__NINE____NINE____ONE____TWO____THREE______FOUR____SIX______ONE__

17. glucuronosyltransferase
   UDP-α-D-glucuronate + trans-3'-hydroxycotinine -> trans-3-hydroxycotinine-glucuronide + UDP + H+  (cytosol)
   Genes: gp_EGV__NINE____ONE____FOUR____EIGHT____TWO______FOUR____SIX______ONE__ or gp_EGV__NINE____SEVEN____SEVEN____FIVE____SIX______FOUR____SIX______ONE__ or gp_EGW__ONE____TWO____ZERO____ONE____TWO______FOUR____SIX______ONE__ or gp_EGV__NINE____NINE____FOUR____TWO____ONE______FOUR____SIX______ONE__ or gp_EGW__ZERO____SEVEN____EIGHT____ZERO____EIGHT______FOUR____SIX______ONE__ or gp_EGW__ZERO____SIX____FIVE____FIVE____EIGHT______FOUR____SIX______ONE__ or gp_EGW__ZERO____ZERO____ONE____NINE____ONE______FOUR____SIX______ONE__ or gp_EGW__ONE____THREE____ONE____ONE____EIGHT______FOUR____SIX______ONE__ or gp_EGW__ONE____TWO____ZERO____ONE____ZERO______FOUR____SIX______ONE__ or gp_EGV__NINE____FOUR____ONE____FIVE____THREE______FOUR____SIX______ONE__ or gp_EGW__ZERO____FIVE____FOUR____FIVE____TWO______FOUR____SIX______ONE__ or gp_EGW__ZERO____THREE____NINE____TWO____ZERO______FOUR____SIX______ONE__ or gp_EGV__NINE____NINE____THREE____FOUR____ZERO______FOUR____SIX______ONE__ or gp_EGV__NINE____ONE____SEVEN____SEVEN____NINE______FOUR____SIX______ONE__ or gp_EGV__NINE____TWO____SEVEN____FIVE____SEVEN______FOUR____SIX______ONE__ or gp_EGW__ZERO____SIX____FIVE____FOUR____ZERO______FOUR____SIX______ONE__ or gp_EGW__ZERO____SEVEN____FOUR____ONE____THREE______FOUR____SIX______ONE__ or gp_EGW__ZERO____FIVE____THREE____ONE____EIGHT______FOUR____SIX______ONE__ or gp_EGV__NINE____NINE____FOUR____TWO____TWO______FOUR____SIX______ONE__ or gp_EGW__ZERO____FIVE____FOUR____FIVE____THREE______FOUR____SIX______ONE__ or gp_EGW__ONE____TWO____ZERO____ONE____ONE______FOUR____SIX______ONE__ or gp_EGW__ZERO____FIVE____FOUR____FIVE____ONE______FOUR____SIX______ONE__ or gp_EGV__NINE____SEVEN____FIVE____THREE____EIGHT______FOUR____SIX______ONE__ or gp_EGW__ZERO____NINE____EIGHT____THREE____NINE______FOUR____SIX______ONE__ or gp_EGW__ONE____THREE____SIX____ZERO____TWO______FOUR____SIX______ONE__

18. cotinine glucuronosyltransferase
   UDP-α-D-glucuronate + cotinine -> cotinine-glucuronide + UDP  (cytosol)
   Genes: gp_EGV__NINE____ONE____FOUR____EIGHT____TWO______FOUR____SIX______ONE__ or gp_EGV__NINE____SEVEN____SEVEN____FIVE____SIX______FOUR____SIX______ONE__ or gp_EGW__ONE____TWO____ZERO____ONE____TWO______FOUR____SIX______ONE__ or gp_EGV__NINE____NINE____FOUR____TWO____ONE______FOUR____SIX______ONE__ or gp_EGW__ZERO____SIX____FIVE____FIVE____EIGHT______FOUR____SIX______ONE__ or gp_EGW__ZERO____SEVEN____EIGHT____ZERO____EIGHT______FOUR____SIX______ONE__ or gp_EGW__ZERO____ZERO____ONE____NINE____ONE______FOUR____SIX______ONE__ or gp_EGW__ONE____THREE____ONE____ONE____EIGHT______FOUR____SIX______ONE__ or gp_EGW__ONE____TWO____ZERO____ONE____ZERO______FOUR____SIX______ONE__ or gp_EGV__NINE____FOUR____ONE____FIVE____THREE______FOUR____SIX______ONE__ or gp_EGW__ZERO____FIVE____FOUR____FIVE____TWO______FOUR____SIX______ONE__ or gp_EGW__ZERO____THREE____NINE____TWO____ZERO______FOUR____SIX______ONE__ or gp_EGV__NINE____NINE____THREE____FOUR____ZERO______FOUR____SIX______ONE__ or gp_EGV__NINE____ONE____SEVEN____SEVEN____NINE______FOUR____SIX______ONE__ or gp_EGV__NINE____TWO____SEVEN____FIVE____SEVEN______FOUR____SIX______ONE__ or gp_EGW__ZERO____SIX____FIVE____FOUR____ZERO______FOUR____SIX______ONE__ or gp_EGW__ZERO____SEVEN____FOUR____ONE____THREE______FOUR____SIX______ONE__ or gp_EGW__ZERO____FIVE____THREE____ONE____EIGHT______FOUR____SIX______ONE__ or gp_EGV__NINE____NINE____FOUR____TWO____TWO______FOUR____SIX______ONE__ or gp_EGW__ZERO____FIVE____FOUR____FIVE____THREE______FOUR____SIX______ONE__ or gp_EGW__ONE____TWO____ZERO____ONE____ONE______FOUR____SIX______ONE__ or gp_EGW__ZERO____FIVE____FOUR____FIVE____ONE______FOUR____SIX______ONE__ or gp_EGV__NINE____SEVEN____FIVE____THREE____EIGHT______FOUR____SIX______ONE__ or gp_EGW__ZERO____NINE____EIGHT____THREE____NINE______FOUR____SIX______ONE__ or gp_EGW__ONE____THREE____SIX____ZERO____TWO______FOUR____SIX______ONE__

Subsystem: nicotine degradation V